One subsystem of panLactobacillus_crispatus (korem-lab/pymgpipe), a genome-scale metabolic model of an organism or community that the file does not name: 10 reactions.

1. ATP-Citrate Lyase, EC 2.3.3.8, 4.1.3.6
   ATP + Citrate + Coenzyme A => Acetyl-CoA + ADP + Oxaloacetate + hydrogenphosphate  (cytosol)

2. ITP oxaloacetate carboxy lyase adding ITP phosphoenolpyruvate forming, irreversible
   ITP(3-) + Oxaloacetate => Carbon dioxide + IDP(3-) + Phosphoenolpyruvate  (cytosol)

3. phosphoenolpyruvate carboxykinase, EC 4.1.1.49
   ATP + Oxaloacetate => ADP + Carbon dioxide + Phosphoenolpyruvate  (cytosol)

4. Citrate Lyase, EC 4.1.3.6
   Citrate => Acetate + Oxaloacetate  (cytosol)

5. fumarate reductase
   Fumarate + Menaquinol 8 => Menaquinone 8 + Succinate  (cytosol)

6. succinate dehydrogenase, EC 1.3.5.1
   Flavin adenine dinucleotide oxidized + Succinate <=> Flavin adenine dinucleotide reduced + Fumarate  (cytosol)

7. fumarate reductase, EC 1.3.99.1
   2-Demethylmenaquinol 8 + Fumarate => 2-Demethylmenaquinone 8 + Succinate  (cytosol)

8. succinate dehydrogenase (irreversible)
   Ubiquinone-8 + Succinate => Fumarate + Ubiquinol-8  (cytosol)

9. fumarate reductase
   Fumarate + Ubiquinol-8 => Ubiquinone-8 + Succinate  (cytosol)

10. Fumarase, EC 4.2.1.2
   Fumarate + Water <=> L-malate  (cytosol)

Subsystem: Citric acid cycle